AGORA2 Sarcina nov ERR1203922: Fructose and mannose metabolism
Organism: Sarcina nov ERR1203922
9 reactions and 11 genes.

1. D-Fructose 1-Phosphate D-Glyceraldehyde-3-Phosphate-Lyase (FBA2), EC 4.1.2.13
   D-Fructose 1-phosphate <-> Dihydroxyacetone phosphate + D-Glyceraldehyde  (cytosol)
   Genes: ERR1203922.contigs.RAST.CDS.1324
   Rhea 30854; KEGG R02568; MetaNetX MNXR99460

2. L-fuculose 1-phosphate aldolase (FCLPA), EC 4.1.2.17
   L-Fuculose 1-phosphate <-> Dihydroxyacetone phosphate + (S)-lactaldehyde  (cytosol)
   Genes: ERR1203922.contigs.RAST.CDS.843
   MetaNetX MNXR82812

3. L-fucose isomerase (FCI), EC 5.3.1.25
   L-fucose <-> L-fuculose  (cytosol)
   Genes: ERR1203922.contigs.RAST.CDS.842
   MetaNetX MNXR2192

4. Hexokinase (D-Fructose:ATP) (HEX7), EC 2.7.1.1, 2.7.1.4
   ATP + D-Fructose -> ADP + D-Fructose 6-phosphate + H+  (cytosol)
   Genes: ERR1203922.contigs.RAST.CDS.2963 or ERR1203922.contigs.RAST.CDS.1808
   KEGG R00867; MetaNetX MNXR100614

5. D-Fructose-6-phosphate D-erythrose-4-phosphate-lyase (F6PE4PL), EC 4.1.2.22
   D-Fructose 6-phosphate + phosphate -> Acetyl phosphate + D-Erythrose 4-phosphate + H2O  (cytosol)
   Genes: ERR1203922.contigs.RAST.CDS.299
   MetaNetX MNXR84793

6. Mannose-6-Phosphate Isomerase (MAN6PI), EC 5.3.1.8
   D-Mannose 6-phosphate <-> D-Fructose 6-phosphate  (cytosol)
   Genes: ERR1203922.contigs.RAST.CDS.2269
   KEGG R01819; MetaNetX MNXR101382

7. mannose-1-phosphate guanylyltransferase (MAN1PT), EC 2.7.7.13
   GTP + H+ + D-Mannose 1-phosphate -> GDP-alpha-D-mannose(2-) + Diphosphate  (cytosol)
   Genes: ERR1203922.contigs.RAST.CDS.995
   Rhea 15232; KEGG R00885; MetaNetX MNXR101375

8. Alpha-galactosidase (EC 3.2.1.22) (MANA4)
   H2O + mannotriose (beta-1,4) <-> D-Galactose + Melibiose  (cytosol)
   Genes: ERR1203922.contigs.RAST.CDS.902 or ERR1203922.contigs.RAST.CDS.580
   MetaNetX MNXR79744

9. rhamnulokinase (RMK), EC 2.7.1.5
   ATP + L-Rhamnulose -> ADP + H+ + L-Rhamnulose 1-phosphate  (cytosol)
   Genes: ERR1203922.contigs.RAST.CDS.841
   MetaNetX MNXR4631

Genes: ERR1203922.contigs.RAST.CDS.299, ERR1203922.contigs.RAST.CDS.1324, ERR1203922.contigs.RAST.CDS.842, ERR1203922.contigs.RAST.CDS.843, ERR1203922.contigs.RAST.CDS.2963, ERR1203922.contigs.RAST.CDS.1808, ERR1203922.contigs.RAST.CDS.995, ERR1203922.contigs.RAST.CDS.2269, ERR1203922.contigs.RAST.CDS.902, ERR1203922.contigs.RAST.CDS.580, ERR1203922.contigs.RAST.CDS.841